One subsystem of SRR9205581.asm1 (Gibbons-Lab/2021_microbiome_course_data), a genome-scale metabolic model of an organism or community that the file does not name: 28 reactions and 36 genes.
The model file names no subsystems; reactions are grouped by the subsystem or pathway that their identifiers have in BiGG, VMH, KEGG or MetaCyc, so a group may be only a fragment of its pathway.

reaction | equation | compartment | EC | gene rule | PMID
Alcohol dehydrogenase (ethanol, NADP) | Ethanol + NADP+ <-> Acetaldehyde + H+ + NADPH | cytosol | 1.1.1.1, 1.1.1.184, 1.1.1.2, 1.1.1.21, 1.1.1.71 | k141_37_239 or k141_37_345 | -
Enolase | D-Glycerate 2-phosphate <-> H2O + Phosphoenolpyruvate | cytosol | 4.2.1.11 | k141_3_43 or k141_4_146 | -
Pyruvate kinase | ADP + H+ + Phosphoenolpyruvate -> ATP + Pyruvate | cytosol | 2.7.1.40 | k141_46_47 or k141_8_164 | -
Pyruvate dehydrogenase | CoA + NAD+ + Pyruvate -> Acetyl-CoA + CO2 + NADH | cytosol | 1.2.1.51, 1.2.4.1, 1.8.1.4, 2.3.1.12 | k141_39_35 or k141_4_97 or (k141_39_35 and k141_4_96) or (k141_39_35 and k141_4_97) or (k141_4_33 and k141_4_96) or (k141_4_95 and k141_4_97) or (k141_4_96 and k141_4_97) or (k141_39_35 and k141_4_33 and k141_4_96) or (k141_39_35 and k141_4_96 and k141_4_97) | -
Pyruvate-ferredoxin oxidoreductase | CoA + 2 Oxidized ferredoxin + Pyruvate -> Acetyl-CoA + CO2 + 2 Reduced ferredoxin + H+ | cytosol | 1.2.7.1, 1.2.7.11 | k141_22_231 | -
Phosphoenolpyruvate synthase | ATP + H2O + Pyruvate -> AMP + 2 H+ + Phosphoenolpyruvate + Phosphate | cytosol | 2.7.9.2 | k141_37_391 | -
Glucose-1-phosphatase | D-Glucose 1-phosphate + H2O -> D-Glucose + Phosphate | cytosol | 3.1.3.10 | k141_39_177 or k141_39_75 | -
Aldose 1-epimerase (glucose) | D-Glucose (glc__bD_c) <-> D-Glucose (glc__D_c) | cytosol | - | k141_46_67 | -
Hexokinase (D-glucose:ATP) | ATP + D-Glucose -> ADP + D-Glucose 6-phosphate + H+ | cytosol | 2.7.1.1, 2.7.1.2 | k141_32_57 or k141_6_101 | -
Glucose-6-phosphate phosphatase | D-Glucose 6-phosphate + H2O -> D-Glucose + Phosphate | cytosol | 3.1.3.58, 3.1.3.9 | k141_39_75 | -
Glucose-6-phosphate isomerase | D-Glucose 6-phosphate <-> D-Fructose 6-phosphate | cytosol | 5.3.1.9 | k141_37_176 | -
Glucose 6 phosphate isomerase | Beta D glucose 6 phosphate <-> D-Fructose 6-phosphate | cytosol | 5.3.1.9 | k141_37_176 | -
Phosphofructokinase | ATP + D-Fructose 6-phosphate -> ADP + D-Fructose 1,6-bisphosphate + H+ | cytosol | 2.7.1.11 | k141_30_33 or k141_39_244 or k141_39_56 | -
Fructose-bisphosphate aldolase | D-Fructose 1,6-bisphosphate <-> Dihydroxyacetone phosphate + Glyceraldehyde 3-phosphate | cytosol | 4.1.2.13 | k141_22_149 | -
Triose-phosphate isomerase | Dihydroxyacetone phosphate <-> Glyceraldehyde 3-phosphate | cytosol | 5.3.1.1 | k141_46_3 or k141_8_28 | -
Glyceraldehyde-3-phosphate dehydrogenase | Glyceraldehyde 3-phosphate + NAD+ + Phosphate <-> 3-Phospho-D-glyceroyl phosphate + H+ + NADH | cytosol | 1.2.1.12, 1.2.1.59 | k141_46_4 or k141_8_4 | -
Glyceraldehyde-3-phosphate dehydrogenase (NAD(P)+) (phosphorylating) | 3-Phospho-D-glyceroyl phosphate + H+ + NADPH -> Glyceraldehyde 3-phosphate + NADP+ + Phosphate | cytosol | 1.2.1.13, 1.2.1.59 | k141_46_4 or k141_8_4 | -
GD3P2 | Glyceraldehyde 3-phosphate + H2O + NADP+ -> 3-Phospho-D-glycerate + 2 H+ + NADPH | cytosol | - | k141_37_83 | -
Phosphoglycerate kinase | 3-Phospho-D-glycerate + ATP <-> 3-Phospho-D-glyceroyl phosphate + ADP | cytosol | 2.7.2.3 | k141_46_3 | -
Phosphoglycerate mutase | D-Glycerate 2-phosphate <-> 3-Phospho-D-glycerate | cytosol | 5.4.2.1, 5.4.2.11, 5.4.2.12 | k141_22_201 or k141_8_273 | -
Fructose-bisphosphatase | D-Fructose 1,6-bisphosphate + H2O -> D-Fructose 6-phosphate + Phosphate | cytosol | 3.1.3.11 | k141_33_43 or k141_39_177 | -
Glucose-6-phosphateisomerase,glycosome | Alpha-D-glucose 6 phosphate <-> D-Fructose 6-phosphate | cytosol | - | k141_37_176 | -
Glycine-cleavage complex | Dihydrolipolprotein H2S2X + NAD+ -> H+ + Lipoylprotein S2X + NADH | cytosol | 1.8.1.4 | k141_39_35 or (k141_39_35 and k141_8_147 and k141_8_148) | -
Glucokinase/hexokinase (glc-A) | ATP + Alpha D-glucose -> ADP + Alpha-D-glucose 6 phosphate + H+ | cytosol | - | k141_32_57 or k141_6_101 | -
Phosphoglucomutase | D-Glucose 1-phosphate <-> Alpha-D-glucose 6 phosphate | cytosol | 5.4.2.2, 5.4.2.5 | k141_6_173 | -
Phosphoenolpyruvate carboxykinase (GTP) | GTP + Oxaloacetate -> CO2 + GDP + Phosphoenolpyruvate | cytosol | 4.1.1.32 | k141_3_70 | -
1,4-alpha-glucan branching enzyme (glycogen -> bglycogen) | Glycogen C6H10O5 -> Branching glycogen | cytosol | 2.4.1.18 | k141_37_396 | -
Glycogen debranching enzyme (bglycogen -> glycogen) | Branching glycogen -> Glycogen C6H10O5 | cytosol | 2.4.1.18 | - | -

Subsystem: Glycolysis / Gluconeogenesis